Enterobacter-Hormaechei (paromita98/RECONSTRUCTION-OF-GENOME-SCALE-METABOLIC-MODEL): 4-amino-2-methyl-5-diphosphomethylpyrimidine biosynthesis
Organism: Enterobacter hormaechei
3 reactions and 2 genes.

- H2O + NAD + AIR -> 4 H+ + NADH + 2 Formate + 4-Amino-5-phosphomethyl-2-methylpyrimidine in the cytosol. 4-amino-2-methyl-5-phosphomethylpyrimidine synthetase (EC 4.1.99.17), encoded by NZ_CP035385_1_266394_264502.
- H+ + ATP + 4-Amino-5-phosphomethyl-2-methylpyrimidine <-> ADP + 4-Amino-2-methyl-5-diphosphomethylpyrimidine in the cytosol. ATP:4-amino-2-methyl-5-phosphomethylpyrimidine phosphotransferase (EC 2.7.4.7), encoded by NZ_CP035385_1_3140802_3140005.
- S-Adenosyl-L-methionine + AIR -> 2 H+ + Formate + L-Methionine + CO + 4-Amino-5-phosphomethyl-2-methylpyrimidine + 5'-Deoxyadenosine in the cytosol. thiC (gene name) (EC 4.1.99.17), encoded by NZ_CP035385_1_266394_264502.

Genes: NZ_CP035385_1_3140802_3140005, NZ_CP035385_1_266394_264502